Aliivibrio_salmonicida_A_A25_bc69__testmultiplegenomes_RAST_fbamodel_SEED_model (TheMEMOLab/SalmonMicrobialGenomeAtlas_SMGA): Peptidoglycan biosynthesis
Organism: Aliivibrio salmonicida
7 reactions and 5 genes.
The model file names no subsystems; reactions are grouped by the subsystem or pathway that their identifiers have in BiGG, VMH, KEGG or MetaCyc, so a group may be only a fragment of its pathway.

1. UDP-N-acetylmuramoyl-L-alanyl-D-glutamyl-L-lysine:alanyl-D-alanine (rxn03141_c0), EC 6.3.2.10
   ATP + Ala-Ala + UDP-N-acetylmuramoyl-L-alanyl-gamma-D-glutamyl-L-lysine -> ADP + Phosphate + H+ + UDPMurAc(oyl-L-Ala-D-gamma-Glu-L-Lys-D-Ala-D-Ala)  (cytosol_0)
   Genes: Aliivibrio_salmonicida_A_A25_bc69__testmultiplegenomes.RAST.CDS.2489

2. UDPMurAcoyl L Ala D gamma Glu L Lys D Ala D Ala undecaprenyl phosphate phospho N acetylmuramoyl pentapeptide transferase (rxn03903_c0), EC 2.7.8.13
   Undecaprenylphosphate + UDPMurAc(oyl-L-Ala-D-gamma-Glu-L-Lys-D-Ala-D-Ala) <-> UMP + MurAc(oyl-L-Ala-D-gamma-Glu-L-Lys-D-Ala-D-Ala)-diphospho- undecaprenol  (cytosol_0)
   Genes: Aliivibrio_salmonicida_A_A25_bc69__testmultiplegenomes.RAST.CDS.2488

3. UDP N acetylmuramoyl L alanyl gamma D glutamyl meso 2 6 diaminopimeloyl D alanyl D alanine undecaprenyl phosphate phospho N acetylmuramoyl pentapeptide transferase (rxn03904_c0), EC 2.7.8.13
   Undecaprenylphosphate + UDP-N-acetylmuramoyl-L-alanyl-D-glutamyl-6-carboxy-L-lysyl-D-alanyl- D-alanine <-> UMP + Undecaprenyl-diphospho-N-acetylmuramoyl-L-alanyl-D-glutamyl-meso-2-6-diaminopimeloyl-D-alanyl-D-alanine  (cytosol_0)
   Genes: Aliivibrio_salmonicida_A_A25_bc69__testmultiplegenomes.RAST.CDS.2488

4. UDP N acetyl D glucosamine undecaprenyl diphospho N acetylmuramoyl L alanyl gamma D glutamyl meso 2 6 diaminopimeloyl D alanyl D alanine 4 beta N acetylglucosaminlytransferase (rxn03408_c0), EC 2.4.1.227
   UDP-N-acetylglucosamine + Undecaprenyl-diphospho-N-acetylmuramoyl-L-alanyl-D-glutamyl-meso-2-6-diaminopimeloyl-D-alanyl-D-alanine <-> UDP + Undecaprenyl-diphospho-N-acetylmuramoyl--N-acetylglucosamine-L-ala-D-glu-meso-2-6-diaminopimeloyl-D-ala-D-ala  (cytosol_0)
   Genes: Aliivibrio_salmonicida_A_A25_bc69__testmultiplegenomes.RAST.CDS.2485

5. UDP N acetyl D glucosamine N acetyl alpha D muramyloyl L Ala gamma D Glu L Lys D Ala D Ala diphosphoundecaprenol 4 beta N acetylglucosaminlytransferase (rxn03933_c0), EC 2.4.1.227
   UDP-N-acetylglucosamine + MurAc(oyl-L-Ala-D-gamma-Glu-L-Lys-D-Ala-D-Ala)-diphospho- undecaprenol <-> UDP + Undecaprenyl-diphospho-N-acetylmuramoyl-(N-acetylglucosamine)-L-alanyl-gamma-D-glutamyl-L-lysyl-D-alanyl-D-alanine  (cytosol_0)
   Genes: Aliivibrio_salmonicida_A_A25_bc69__testmultiplegenomes.RAST.CDS.2485

6. Undecaprenyl diphospho N acetylmuramoyl N acetylglucosamine L alanyl gamma D glutamyl L lysyl D alanyl D alanine ammonia ligase ADP forming (rxn03407_c0), EC 6.3.5.-
   ATP + NH3 + Undecaprenyl-diphospho-N-acetylmuramoyl-(N-acetylglucosamine)-L-alanyl-gamma-D-glutamyl-L-lysyl-D-alanyl-D-alanine -> ADP + Phosphate + H+ + Undecaprenyl-diphospho-N-acetylmuramoyl-(N-acetylglucosamine)-L-alanyl-D-isoglutaminyl-L-lysyl-D-alanyl-D-alanine  (cytosol_0)
   Genes: Aliivibrio_salmonicida_A_A25_bc69__testmultiplegenomes.RAST.CDS.90

7. Undecaprenyl-diphosphate phosphohydrolase (rxn03901_c0), EC 3.6.1.27
   H2O + Bactoprenyl diphosphate -> Phosphate + 2 H+ + Undecaprenylphosphate  (cytosol_0)
   Genes: Aliivibrio_salmonicida_A_A25_bc69__testmultiplegenomes.RAST.CDS.2528